Path2Models BMID000000141181: Lipopolysaccharide biosynthesis
Organism: Corynebacterium diphtheriae (strain ATCC 700971 / NCTC 13129 / Biotype gravis)
1 reaction and 1 gene.
The model assigns no subsystems; reactions are grouped by the KEGG pathway of their KEGG reaction, so a group may be only a fragment of its pathway. Arrows are two-way because the pipeline did not curate directions.

reaction | equation | compartment | EC | gene rule | PMID
MNXR37169_i: R05146 | (KDO)2-(lauroyl)-lipid IVA + holo-[acyl-carrier protein] <=> a dodecanoyl-[acp] + (KDO)2-lipid IVA | intracellular | 2.3.1.- | DIP1385 | -